Glycerolipid metabolism in an organism or community that the file does not name (part 1 of 3)
Subsystem of Lu2021-Genome scale metabolic models for yeast species of clade Pichiaceae (rpazuki/Organisms-Of-Interest), a genome-scale metabolic model of an organism or community that the file does not name. It holds 284 reactions and 17 genes.

1. aldehyde dehydrogenase (2-methylbutanol, NADP) (r_0168), EC 1.1.1.-, 1.1.1.2
   2-methylbutanal + H+ + NADPH => 2-methylbutanol + NADP(+)  (cytoplasm)
   Genes: YCR105W or YCR105W or YOR120W or YCR105W
   Evidence: PMID 12210903, 12423374

2. aldehyde dehydrogenase (acetaldehyde, NADP) (r_0173), EC 1.2.1.4
   acetaldehyde + H2O + NADP(+) => acetate + 2 H+ + NADPH  (cytoplasm)
   Genes: YER073W or YER073W or YER073W
   Evidence: PMID 15256563

3. aldehyde dehydrogenase (indole-3-acetaldehyde, NADP) (r_0177), EC 1.2.1.4
   H2O + indol-3-ylacetaldehyde + NADP(+) => 2 H+ + indole-3-acetate + NADPH  (cytoplasm)
   Genes: YER073W or YER073W or YER073W

4. glycerol dehydrogenase (NADP-dependent) (r_0487), EC 1.1.1.156
   glycerol + NADP(+) => glycerone + H+ + NADPH  (cytoplasm)
   Genes: YOR120W
   Evidence: PMID 11113971

5. dihydroxyacetone kinase (r_0354), EC 2.7.1.28, 2.7.1.29
   ATP + glycerone => ADP + dihydroxyacetone phosphate + H+  (cytoplasm)
   Genes: YFL053W

6. aldehyde dehydrogenase (2-phenylethanol, NADP) (r_0171), EC 1.1.1.2
   H+ + NADPH + phenylacetaldehyde => 2-phenylethanol + NADP(+)  (cytoplasm)
   Genes: YCR105W or YCR105W or YCR105W
   Evidence: PMID 11742541, 12423374

7. aldehyde dehydrogenase (acetylaldehyde, NAD) (r_0174), EC 1.2.1.5
   acetaldehyde + H2O + NAD => acetate + 2 H+ + NADH  (mitochondrion)
   Genes: YER073W or YER073W or YER073W
   Evidence: PMID 15256563

8. aldehyde dehydrogenase (acetylaldehyde, NADP) (r_0175), EC 1.2.1.5
   acetaldehyde + H2O + NADP(+) => acetate + 2 H+ + NADPH  (mitochondrion)
   Genes: YER073W or YER073W or YER073W
   Evidence: PMID 15256563

9. aldehyde dehydrogenase (indole-3-acetaldehyde, NAD) (r_0176), EC 1.2.1.5
   H2O + indol-3-ylacetaldehyde + NAD => 2 H+ + indole-3-acetate + NADH  (mitochondrion)
   Genes: YER073W or YER073W or YER073W

10. aldehyde dehydrogenase (indole-3-acetaldehyde, NADP) (r_0178), EC 1.2.1.5
   H2O + indol-3-ylacetaldehyde + NADP(+) => 2 H+ + indole-3-acetate + NADPH  (mitochondrion)
   Genes: YER073W or YER073W or YER073W
   Evidence: PMID 9675847

11. aldehyde dehydrogenase (isoamyl alcohol, NADP) (r_0181), EC 1.1.1.2
   3-methylbutanal + H+ + NADPH => isoamylol + NADP(+)  (cytoplasm)
   Genes: YCR105W or YCR105W or YCR105W
   Evidence: PMID 11742541, 12423374

12. aldehyde dehydrogenase (isobutyl alcohol, NADP) (r_0184), EC 1.1.1.2
   H+ + isobutyraldehyde + NADPH => isobutanol + NADP(+)  (cytoplasm)
   Genes: YCR105W or YCR105W or YCR105W
   Evidence: PMID 11742541, 12423374

13. Aminobutyraldehyde dehydrogenase (r_0201), EC 1.2.1.5
   4-aminobutanal + H2O + NAD => gamma-aminobutyrate + 2 H+ + NADH  (mitochondrion)
   Genes: YER073W or YER073W or YER073W

14. glycerol-3-phosphate acyltransferase (16:0), ER membrane (r_2308), EC 2.3.1.15, 2.3.1.42
   palmitoyl-CoA + glycerol 3-phosphate => CoA + 1-acyl-sn-glycerol 3-phosphate (16:0)  (endoplasmic reticulum membrane)
   Genes: YBL011W or YBL011W
   Evidence: PMID 22345606

15. 1-acyl-sn-glycerol-3-phosphate acyltransferase (1-16:0, 2-16:1), ER membrane (r_2332), EC 2.3.1.23, 2.3.1.51
   palmitoleoyl-CoA(4-) + 1-acyl-sn-glycerol 3-phosphate (16:0) => CoA + phosphatidate (1-16:0, 2-16:1)  (endoplasmic reticulum membrane)
   Genes: YOR175C
   Evidence: PMID 22345606

16. PA phosphatase (1-16:0, 2-16:1), ER membrane (r_2344), EC 3.1.3.4
   H2O + phosphatidate (1-16:0, 2-16:1) => phosphate + diglyceride (1-16:0, 2-16:1)  (endoplasmic reticulum membrane)
   Genes: YMR165C
   Evidence: PMID 22345606

17. diacylglycerol acyltransferase (1-16:0, 2-16:1, 3-16:0), ER membrane (r_2368), EC 2.3.1.20, 2.3.1.22, 2.3.1.26
   palmitoyl-CoA + diglyceride (1-16:0, 2-16:1) => CoA + triglyceride (1-16:0, 2-16:1, 3-16:0)  (endoplasmic reticulum membrane)
   Genes: YNR019W
   Evidence: PMID 22345606

18. diacylglycerol acyltransferase (1-16:0, 2-16:1, 3-16:1), ER membrane (r_2376), EC 2.3.1.20, 2.3.1.22, 2.3.1.26
   palmitoleoyl-CoA(4-) + diglyceride (1-16:0, 2-16:1) => CoA + triglyceride (1-16:0, 2-16:1, 3-16:1)  (endoplasmic reticulum membrane)
   Genes: YNR019W
   Evidence: PMID 22345606

19. PE (1-16:0, 2-16:1) diacylglycerol (1-16:0, 2-16:1) acyltransferase, ER membrane (r_2884), EC 2.3.1.158
   diglyceride (1-16:0, 2-16:1) + phosphatidylethanolamine (1-16:0, 2-16:1) <=> triglyceride (1-16:0, 2-16:1, 3-16:1) + 1-acylglycerophosphoethanolamine (16:0)  (endoplasmic reticulum membrane)
   Genes: YNR008W
   Evidence: PMID 22345606

20. PE (1-16:1, 2-16:1) diacylglycerol (1-16:0, 2-16:1) acyltransferase, ER membrane (r_2885), EC 2.3.1.158
   diglyceride (1-16:0, 2-16:1) + phosphatidylethanolamine (1-16:1, 2-16:1) <=> triglyceride (1-16:0, 2-16:1, 3-16:1) + 1-acylglycerophosphoethanolamine (16:1)  (endoplasmic reticulum membrane)
   Genes: YNR008W
   Evidence: PMID 22345606

21. PE (1-18:0, 2-16:1) diacylglycerol (1-16:0, 2-16:1) acyltransferase, ER membrane (r_2886), EC 2.3.1.158
   diglyceride (1-16:0, 2-16:1) + phosphatidylethanolamine (1-18:0, 2-16:1) <=> triglyceride (1-16:0, 2-16:1, 3-16:1) + 1-acylglycerophosphoethanolamine (18:0)  (endoplasmic reticulum membrane)
   Genes: YNR008W
   Evidence: PMID 22345606

22. PE (1-18:1, 2-16:1) diacylglycerol (1-16:0, 2-16:1) acyltransferase, ER membrane (r_2887), EC 2.3.1.158
   diglyceride (1-16:0, 2-16:1) + phosphatidylethanolamine (1-18:1, 2-16:1) <=> triglyceride (1-16:0, 2-16:1, 3-16:1) + 1-acylglycerophosphoethanolamine (18:1)  (endoplasmic reticulum membrane)
   Genes: YNR008W
   Evidence: PMID 22345606

23. PC (1-16:0, 2-16:1) diacylglycerol (1-16:0, 2-16:1) acyltransferase, ER membrane (r_2948), EC 2.3.1.158
   diglyceride (1-16:0, 2-16:1) + phosphatidylcholine (1-16:0, 2-16:1) <=> triglyceride (1-16:0, 2-16:1, 3-16:1) + 1-acylglycerophosphocholine (16:0)  (endoplasmic reticulum membrane)
   Genes: YNR008W
   Evidence: PMID 22345606

24. PC (1-16:1, 2-16:1) diacylglycerol (1-16:0, 2-16:1) acyltransferase, ER membrane (r_2949), EC 2.3.1.158
   diglyceride (1-16:0, 2-16:1) + phosphatidylcholine (1-16:1, 2-16:1) <=> triglyceride (1-16:0, 2-16:1, 3-16:1) + 1-acylglycerophosphocholine (16:1)  (endoplasmic reticulum membrane)
   Genes: YNR008W
   Evidence: PMID 22345606

25. PC (1-18:0, 2-16:1) diacylglycerol (1-16:0, 2-16:1) acyltransferase, ER membrane (r_2950), EC 2.3.1.158
   diglyceride (1-16:0, 2-16:1) + phosphatidylcholine (1-18:0, 2-16:1) <=> triglyceride (1-16:0, 2-16:1, 3-16:1) + 1-acylglycerophosphocholine (18:0)  (endoplasmic reticulum membrane)
   Genes: YNR008W
   Evidence: PMID 22345606

26. PC (1-18:1, 2-16:1) diacylglycerol (1-16:0, 2-16:1) acyltransferase, ER membrane (r_2951), EC 2.3.1.158
   diglyceride (1-16:0, 2-16:1) + phosphatidylcholine (1-18:1, 2-16:1) <=> triglyceride (1-16:0, 2-16:1, 3-16:1) + 1-acylglycerophosphocholine (18:1)  (endoplasmic reticulum membrane)
   Genes: YNR008W
   Evidence: PMID 22345606

27. PC (1-18:1, 2-18:1) diacylglycerol (1-16:0, 2-16:1) acyltransferase, ER membrane (r_2955), EC 2.3.1.158
   diglyceride (1-16:0, 2-16:1) + phosphatidylcholine (1-18:1, 2-18:1) <=> triglyceride (1-16:0, 2-16:1, 3-18:1) + 1-acylglycerophosphocholine (18:1)  (endoplasmic reticulum membrane)
   Genes: YNR008W
   Evidence: PMID 22345606

28. PE (1-16:0, 2-18:1) diacylglycerol (1-16:0, 2-16:1) acyltransferase, ER membrane (r_2888), EC 2.3.1.158
   diglyceride (1-16:0, 2-16:1) + phosphatidylethanolamine (1-16:0, 2-18:1) <=> triglyceride (1-16:0, 2-16:1, 3-18:1) + 1-acylglycerophosphoethanolamine (16:0)  (endoplasmic reticulum membrane)
   Genes: YNR008W
   Evidence: PMID 22345606

29. PE (1-16:1, 2-18:1) diacylglycerol (1-16:0, 2-16:1) acyltransferase, ER membrane (r_2889), EC 2.3.1.158
   diglyceride (1-16:0, 2-16:1) + phosphatidylethanolamine (1-16:1, 2-18:1) <=> triglyceride (1-16:0, 2-16:1, 3-18:1) + 1-acylglycerophosphoethanolamine (16:1)  (endoplasmic reticulum membrane)
   Genes: YNR008W
   Evidence: PMID 22345606

30. PE (1-18:0, 2-18:1) diacylglycerol (1-16:0, 2-16:1) acyltransferase, ER membrane (r_2890), EC 2.3.1.158
   diglyceride (1-16:0, 2-16:1) + phosphatidylethanolamine (1-18:0, 2-18:1) <=> triglyceride (1-16:0, 2-16:1, 3-18:1) + 1-acylglycerophosphoethanolamine (18:0)  (endoplasmic reticulum membrane)
   Genes: YNR008W
   Evidence: PMID 22345606

31. PE (1-18:1, 2-18:1) diacylglycerol (1-16:0, 2-16:1) acyltransferase, ER membrane (r_2891), EC 2.3.1.158
   diglyceride (1-16:0, 2-16:1) + phosphatidylethanolamine (1-18:1, 2-18:1) <=> triglyceride (1-16:0, 2-16:1, 3-18:1) + 1-acylglycerophosphoethanolamine (18:1)  (endoplasmic reticulum membrane)
   Genes: YNR008W
   Evidence: PMID 22345606

32. PC (1-16:0, 2-18:1) diacylglycerol (1-16:0, 2-16:1) acyltransferase, ER membrane (r_2952), EC 2.3.1.158
   diglyceride (1-16:0, 2-16:1) + phosphatidylcholine (1-16:0, 2-18:1) <=> triglyceride (1-16:0, 2-16:1, 3-18:1) + 1-acylglycerophosphocholine (16:0)  (endoplasmic reticulum membrane)
   Genes: YNR008W
   Evidence: PMID 22345606

33. PC (1-16:1, 2-18:1) diacylglycerol (1-16:0, 2-16:1) acyltransferase, ER membrane (r_2953), EC 2.3.1.158
   diglyceride (1-16:0, 2-16:1) + phosphatidylcholine (1-16:1, 2-18:1) <=> triglyceride (1-16:0, 2-16:1, 3-18:1) + 1-acylglycerophosphocholine (16:1)  (endoplasmic reticulum membrane)
   Genes: YNR008W
   Evidence: PMID 22345606

34. PC (1-18:0, 2-18:1) diacylglycerol (1-16:0, 2-16:1) acyltransferase, ER membrane (r_2954), EC 2.3.1.158
   diglyceride (1-16:0, 2-16:1) + phosphatidylcholine (1-18:0, 2-18:1) <=> triglyceride (1-16:0, 2-16:1, 3-18:1) + 1-acylglycerophosphocholine (18:0)  (endoplasmic reticulum membrane)
   Genes: YNR008W
   Evidence: PMID 22345606

35. PC (1-18:0, 2-16:1) diacylglycerol (1-16:1, 2-16:1) acyltransferase, ER membrane (r_2958), EC 2.3.1.158
   diglyceride (1-16:1, 2-16:1) + phosphatidylcholine (1-18:0, 2-16:1) <=> triglyceride (1-16:1, 2-16:1, 3-16:1) + 1-acylglycerophosphocholine (18:0)  (endoplasmic reticulum membrane)
   Genes: YNR008W
   Evidence: PMID 22345606

36. PE (1-16:0, 2-16:1) diacylglycerol (1-16:1, 2-16:1) acyltransferase, ER membrane (r_2892), EC 2.3.1.158
   diglyceride (1-16:1, 2-16:1) + phosphatidylethanolamine (1-16:0, 2-16:1) <=> triglyceride (1-16:1, 2-16:1, 3-16:1) + 1-acylglycerophosphoethanolamine (16:0)  (endoplasmic reticulum membrane)
   Genes: YNR008W
   Evidence: PMID 22345606

37. PE (1-16:1, 2-16:1) diacylglycerol (1-16:1, 2-16:1) acyltransferase, ER membrane (r_2893), EC 2.3.1.158
   diglyceride (1-16:1, 2-16:1) + phosphatidylethanolamine (1-16:1, 2-16:1) <=> triglyceride (1-16:1, 2-16:1, 3-16:1) + 1-acylglycerophosphoethanolamine (16:1)  (endoplasmic reticulum membrane)
   Genes: YNR008W
   Evidence: PMID 22345606

38. PE (1-18:0, 2-16:1) diacylglycerol (1-16:1, 2-16:1) acyltransferase, ER membrane (r_2894), EC 2.3.1.158
   diglyceride (1-16:1, 2-16:1) + phosphatidylethanolamine (1-18:0, 2-16:1) <=> triglyceride (1-16:1, 2-16:1, 3-16:1) + 1-acylglycerophosphoethanolamine (18:0)  (endoplasmic reticulum membrane)
   Genes: YNR008W
   Evidence: PMID 22345606

39. PE (1-18:1, 2-16:1) diacylglycerol (1-16:1, 2-16:1) acyltransferase, ER membrane (r_2895), EC 2.3.1.158
   diglyceride (1-16:1, 2-16:1) + phosphatidylethanolamine (1-18:1, 2-16:1) <=> triglyceride (1-16:1, 2-16:1, 3-16:1) + 1-acylglycerophosphoethanolamine (18:1)  (endoplasmic reticulum membrane)
   Genes: YNR008W
   Evidence: PMID 22345606

40. PC (1-16:0, 2-16:1) diacylglycerol (1-16:1, 2-16:1) acyltransferase, ER membrane (r_2956), EC 2.3.1.158
   diglyceride (1-16:1, 2-16:1) + phosphatidylcholine (1-16:0, 2-16:1) <=> triglyceride (1-16:1, 2-16:1, 3-16:1) + 1-acylglycerophosphocholine (16:0)  (endoplasmic reticulum membrane)
   Genes: YNR008W
   Evidence: PMID 22345606

41. PC (1-16:1, 2-16:1) diacylglycerol (1-16:1, 2-16:1) acyltransferase, ER membrane (r_2957), EC 2.3.1.158
   diglyceride (1-16:1, 2-16:1) + phosphatidylcholine (1-16:1, 2-16:1) <=> triglyceride (1-16:1, 2-16:1, 3-16:1) + 1-acylglycerophosphocholine (16:1)  (endoplasmic reticulum membrane)
   Genes: YNR008W
   Evidence: PMID 22345606

42. PC (1-18:1, 2-16:1) diacylglycerol (1-16:1, 2-16:1) acyltransferase, ER membrane (r_2959), EC 2.3.1.158
   diglyceride (1-16:1, 2-16:1) + phosphatidylcholine (1-18:1, 2-16:1) <=> triglyceride (1-16:1, 2-16:1, 3-16:1) + 1-acylglycerophosphocholine (18:1)  (endoplasmic reticulum membrane)
   Genes: YNR008W
   Evidence: PMID 22345606

43. PC (1-18:1, 2-18:1) diacylglycerol (1-16:1, 2-16:1) acyltransferase, ER membrane (r_2963), EC 2.3.1.158
   diglyceride (1-16:1, 2-16:1) + phosphatidylcholine (1-18:1, 2-18:1) <=> triglyceride (1-16:1, 2-16:1, 3-18:1) + 1-acylglycerophosphocholine (18:1)  (endoplasmic reticulum membrane)
   Genes: YNR008W
   Evidence: PMID 22345606

44. PE (1-16:0, 2-18:1) diacylglycerol (1-16:1, 2-16:1) acyltransferase, ER membrane (r_2896), EC 2.3.1.158
   diglyceride (1-16:1, 2-16:1) + phosphatidylethanolamine (1-16:0, 2-18:1) <=> triglyceride (1-16:1, 2-16:1, 3-18:1) + 1-acylglycerophosphoethanolamine (16:0)  (endoplasmic reticulum membrane)
   Genes: YNR008W
   Evidence: PMID 22345606

45. PE (1-16:1, 2-18:1) diacylglycerol (1-16:1, 2-16:1) acyltransferase, ER membrane (r_2897), EC 2.3.1.158
   diglyceride (1-16:1, 2-16:1) + phosphatidylethanolamine (1-16:1, 2-18:1) <=> triglyceride (1-16:1, 2-16:1, 3-18:1) + 1-acylglycerophosphoethanolamine (16:1)  (endoplasmic reticulum membrane)
   Genes: YNR008W
   Evidence: PMID 22345606

46. PE (1-18:0, 2-18:1) diacylglycerol (1-16:1, 2-16:1) acyltransferase, ER membrane (r_2898), EC 2.3.1.158
   diglyceride (1-16:1, 2-16:1) + phosphatidylethanolamine (1-18:0, 2-18:1) <=> triglyceride (1-16:1, 2-16:1, 3-18:1) + 1-acylglycerophosphoethanolamine (18:0)  (endoplasmic reticulum membrane)
   Genes: YNR008W
   Evidence: PMID 22345606

47. PE (1-18:1, 2-18:1) diacylglycerol (1-16:1, 2-16:1) acyltransferase, ER membrane (r_2899), EC 2.3.1.158
   diglyceride (1-16:1, 2-16:1) + phosphatidylethanolamine (1-18:1, 2-18:1) <=> triglyceride (1-16:1, 2-16:1, 3-18:1) + 1-acylglycerophosphoethanolamine (18:1)  (endoplasmic reticulum membrane)
   Genes: YNR008W
   Evidence: PMID 22345606

48. PC (1-16:0, 2-18:1) diacylglycerol (1-16:1, 2-16:1) acyltransferase, ER membrane (r_2960), EC 2.3.1.158
   diglyceride (1-16:1, 2-16:1) + phosphatidylcholine (1-16:0, 2-18:1) <=> triglyceride (1-16:1, 2-16:1, 3-18:1) + 1-acylglycerophosphocholine (16:0)  (endoplasmic reticulum membrane)
   Genes: YNR008W
   Evidence: PMID 22345606

49. PC (1-16:1, 2-18:1) diacylglycerol (1-16:1, 2-16:1) acyltransferase, ER membrane (r_2961), EC 2.3.1.158
   diglyceride (1-16:1, 2-16:1) + phosphatidylcholine (1-16:1, 2-18:1) <=> triglyceride (1-16:1, 2-16:1, 3-18:1) + 1-acylglycerophosphocholine (16:1)  (endoplasmic reticulum membrane)
   Genes: YNR008W
   Evidence: PMID 22345606

50. PC (1-18:0, 2-18:1) diacylglycerol (1-16:1, 2-16:1) acyltransferase, ER membrane (r_2962), EC 2.3.1.158
   diglyceride (1-16:1, 2-16:1) + phosphatidylcholine (1-18:0, 2-18:1) <=> triglyceride (1-16:1, 2-16:1, 3-18:1) + 1-acylglycerophosphocholine (18:0)  (endoplasmic reticulum membrane)
   Genes: YNR008W
   Evidence: PMID 22345606

51. PC (1-18:0, 2-16:1) diacylglycerol (1-18:0, 2-16:1) acyltransferase, ER membrane (r_2966), EC 2.3.1.158
   diglyceride (1-18:0, 2-16:1) + phosphatidylcholine (1-18:0, 2-16:1) <=> triglyceride (1-18:0, 2-16:1, 3-16:1) + 1-acylglycerophosphocholine (18:0)  (endoplasmic reticulum membrane)
   Genes: YNR008W
   Evidence: PMID 22345606

52. PE (1-16:0, 2-16:1) diacylglycerol (1-18:0, 2-16:1) acyltransferase, ER membrane (r_2900), EC 2.3.1.158
   diglyceride (1-18:0, 2-16:1) + phosphatidylethanolamine (1-16:0, 2-16:1) <=> triglyceride (1-18:0, 2-16:1, 3-16:1) + 1-acylglycerophosphoethanolamine (16:0)  (endoplasmic reticulum membrane)
   Genes: YNR008W
   Evidence: PMID 22345606

53. PE (1-16:1, 2-16:1) diacylglycerol (1-18:0, 2-16:1) acyltransferase, ER membrane (r_2901), EC 2.3.1.158
   diglyceride (1-18:0, 2-16:1) + phosphatidylethanolamine (1-16:1, 2-16:1) <=> triglyceride (1-18:0, 2-16:1, 3-16:1) + 1-acylglycerophosphoethanolamine (16:1)  (endoplasmic reticulum membrane)
   Genes: YNR008W
   Evidence: PMID 22345606

54. PE (1-18:0, 2-16:1) diacylglycerol (1-18:0, 2-16:1) acyltransferase, ER membrane (r_2902), EC 2.3.1.158
   diglyceride (1-18:0, 2-16:1) + phosphatidylethanolamine (1-18:0, 2-16:1) <=> triglyceride (1-18:0, 2-16:1, 3-16:1) + 1-acylglycerophosphoethanolamine (18:0)  (endoplasmic reticulum membrane)
   Genes: YNR008W
   Evidence: PMID 22345606

55. PE (1-18:1, 2-16:1) diacylglycerol (1-18:0, 2-16:1) acyltransferase, ER membrane (r_2903), EC 2.3.1.158
   diglyceride (1-18:0, 2-16:1) + phosphatidylethanolamine (1-18:1, 2-16:1) <=> triglyceride (1-18:0, 2-16:1, 3-16:1) + 1-acylglycerophosphoethanolamine (18:1)  (endoplasmic reticulum membrane)
   Genes: YNR008W
   Evidence: PMID 22345606

56. PC (1-16:0, 2-16:1) diacylglycerol (1-18:0, 2-16:1) acyltransferase, ER membrane (r_2964), EC 2.3.1.158
   diglyceride (1-18:0, 2-16:1) + phosphatidylcholine (1-16:0, 2-16:1) <=> triglyceride (1-18:0, 2-16:1, 3-16:1) + 1-acylglycerophosphocholine (16:0)  (endoplasmic reticulum membrane)
   Genes: YNR008W
   Evidence: PMID 22345606

57. PC (1-16:1, 2-16:1) diacylglycerol (1-18:0, 2-16:1) acyltransferase, ER membrane (r_2965), EC 2.3.1.158
   diglyceride (1-18:0, 2-16:1) + phosphatidylcholine (1-16:1, 2-16:1) <=> triglyceride (1-18:0, 2-16:1, 3-16:1) + 1-acylglycerophosphocholine (16:1)  (endoplasmic reticulum membrane)
   Genes: YNR008W
   Evidence: PMID 22345606

58. PC (1-18:1, 2-16:1) diacylglycerol (1-18:0, 2-16:1) acyltransferase, ER membrane (r_2967), EC 2.3.1.158
   diglyceride (1-18:0, 2-16:1) + phosphatidylcholine (1-18:1, 2-16:1) <=> triglyceride (1-18:0, 2-16:1, 3-16:1) + 1-acylglycerophosphocholine (18:1)  (endoplasmic reticulum membrane)
   Genes: YNR008W
   Evidence: PMID 22345606

59. PC (1-18:1, 2-18:1) diacylglycerol (1-18:0, 2-16:1) acyltransferase, ER membrane (r_2971), EC 2.3.1.158
   diglyceride (1-18:0, 2-16:1) + phosphatidylcholine (1-18:1, 2-18:1) <=> triglyceride (1-18:0, 2-16:1, 3-18:1) + 1-acylglycerophosphocholine (18:1)  (endoplasmic reticulum membrane)
   Genes: YNR008W
   Evidence: PMID 22345606

60. PE (1-16:0, 2-18:1) diacylglycerol (1-18:0, 2-16:1) acyltransferase, ER membrane (r_2904), EC 2.3.1.158
   diglyceride (1-18:0, 2-16:1) + phosphatidylethanolamine (1-16:0, 2-18:1) <=> triglyceride (1-18:0, 2-16:1, 3-18:1) + 1-acylglycerophosphoethanolamine (16:0)  (endoplasmic reticulum membrane)
   Genes: YNR008W
   Evidence: PMID 22345606

61. PE (1-16:1, 2-18:1) diacylglycerol (1-18:0, 2-16:1) acyltransferase, ER membrane (r_2905), EC 2.3.1.158
   diglyceride (1-18:0, 2-16:1) + phosphatidylethanolamine (1-16:1, 2-18:1) <=> triglyceride (1-18:0, 2-16:1, 3-18:1) + 1-acylglycerophosphoethanolamine (16:1)  (endoplasmic reticulum membrane)
   Genes: YNR008W
   Evidence: PMID 22345606

62. PE (1-18:0, 2-18:1) diacylglycerol (1-18:0, 2-16:1) acyltransferase, ER membrane (r_2906), EC 2.3.1.158
   diglyceride (1-18:0, 2-16:1) + phosphatidylethanolamine (1-18:0, 2-18:1) <=> triglyceride (1-18:0, 2-16:1, 3-18:1) + 1-acylglycerophosphoethanolamine (18:0)  (endoplasmic reticulum membrane)
   Genes: YNR008W
   Evidence: PMID 22345606

63. PE (1-18:1, 2-18:1) diacylglycerol (1-18:0, 2-16:1) acyltransferase, ER membrane (r_2907), EC 2.3.1.158
   diglyceride (1-18:0, 2-16:1) + phosphatidylethanolamine (1-18:1, 2-18:1) <=> triglyceride (1-18:0, 2-16:1, 3-18:1) + 1-acylglycerophosphoethanolamine (18:1)  (endoplasmic reticulum membrane)
   Genes: YNR008W
   Evidence: PMID 22345606

64. PC (1-16:0, 2-18:1) diacylglycerol (1-18:0, 2-16:1) acyltransferase, ER membrane (r_2968), EC 2.3.1.158
   diglyceride (1-18:0, 2-16:1) + phosphatidylcholine (1-16:0, 2-18:1) <=> triglyceride (1-18:0, 2-16:1, 3-18:1) + 1-acylglycerophosphocholine (16:0)  (endoplasmic reticulum membrane)
   Genes: YNR008W
   Evidence: PMID 22345606

65. PC (1-16:1, 2-18:1) diacylglycerol (1-18:0, 2-16:1) acyltransferase, ER membrane (r_2969), EC 2.3.1.158
   diglyceride (1-18:0, 2-16:1) + phosphatidylcholine (1-16:1, 2-18:1) <=> triglyceride (1-18:0, 2-16:1, 3-18:1) + 1-acylglycerophosphocholine (16:1)  (endoplasmic reticulum membrane)
   Genes: YNR008W
   Evidence: PMID 22345606

66. PC (1-18:0, 2-18:1) diacylglycerol (1-18:0, 2-16:1) acyltransferase, ER membrane (r_2970), EC 2.3.1.158
   diglyceride (1-18:0, 2-16:1) + phosphatidylcholine (1-18:0, 2-18:1) <=> triglyceride (1-18:0, 2-16:1, 3-18:1) + 1-acylglycerophosphocholine (18:0)  (endoplasmic reticulum membrane)
   Genes: YNR008W
   Evidence: PMID 22345606

67. PC (1-18:0, 2-16:1) diacylglycerol (1-18:1, 2-16:1) acyltransferase, ER membrane (r_2974), EC 2.3.1.158
   diglyceride (1-18:1, 2-16:1) + phosphatidylcholine (1-18:0, 2-16:1) <=> triglyceride (1-18:1, 2-16:1, 3-16:1) + 1-acylglycerophosphocholine (18:0)  (endoplasmic reticulum membrane)
   Genes: YNR008W
   Evidence: PMID 22345606

68. PE (1-16:0, 2-16:1) diacylglycerol (1-18:1, 2-16:1) acyltransferase, ER membrane (r_2908), EC 2.3.1.158
   diglyceride (1-18:1, 2-16:1) + phosphatidylethanolamine (1-16:0, 2-16:1) <=> triglyceride (1-18:1, 2-16:1, 3-16:1) + 1-acylglycerophosphoethanolamine (16:0)  (endoplasmic reticulum membrane)
   Genes: YNR008W
   Evidence: PMID 22345606

69. PE (1-16:1, 2-16:1) diacylglycerol (1-18:1, 2-16:1) acyltransferase, ER membrane (r_2909), EC 2.3.1.158
   diglyceride (1-18:1, 2-16:1) + phosphatidylethanolamine (1-16:1, 2-16:1) <=> triglyceride (1-18:1, 2-16:1, 3-16:1) + 1-acylglycerophosphoethanolamine (16:1)  (endoplasmic reticulum membrane)
   Genes: YNR008W
   Evidence: PMID 22345606

70. PE (1-18:0, 2-16:1) diacylglycerol (1-18:1, 2-16:1) acyltransferase, ER membrane (r_2910), EC 2.3.1.158
   diglyceride (1-18:1, 2-16:1) + phosphatidylethanolamine (1-18:0, 2-16:1) <=> triglyceride (1-18:1, 2-16:1, 3-16:1) + 1-acylglycerophosphoethanolamine (18:0)  (endoplasmic reticulum membrane)
   Genes: YNR008W
   Evidence: PMID 22345606

71. PE (1-18:1, 2-16:1) diacylglycerol (1-18:1, 2-16:1) acyltransferase, ER membrane (r_2911), EC 2.3.1.158
   diglyceride (1-18:1, 2-16:1) + phosphatidylethanolamine (1-18:1, 2-16:1) <=> triglyceride (1-18:1, 2-16:1, 3-16:1) + 1-acylglycerophosphoethanolamine (18:1)  (endoplasmic reticulum membrane)
   Genes: YNR008W
   Evidence: PMID 22345606

72. PC (1-16:0, 2-16:1) diacylglycerol (1-18:1, 2-16:1) acyltransferase, ER membrane (r_2972), EC 2.3.1.158
   diglyceride (1-18:1, 2-16:1) + phosphatidylcholine (1-16:0, 2-16:1) <=> triglyceride (1-18:1, 2-16:1, 3-16:1) + 1-acylglycerophosphocholine (16:0)  (endoplasmic reticulum membrane)
   Genes: YNR008W
   Evidence: PMID 22345606

73. PC (1-16:1, 2-16:1) diacylglycerol (1-18:1, 2-16:1) acyltransferase, ER membrane (r_2973), EC 2.3.1.158
   diglyceride (1-18:1, 2-16:1) + phosphatidylcholine (1-16:1, 2-16:1) <=> triglyceride (1-18:1, 2-16:1, 3-16:1) + 1-acylglycerophosphocholine (16:1)  (endoplasmic reticulum membrane)
   Genes: YNR008W
   Evidence: PMID 22345606

74. PC (1-18:1, 2-16:1) diacylglycerol (1-18:1, 2-16:1) acyltransferase, ER membrane (r_2975), EC 2.3.1.158
   diglyceride (1-18:1, 2-16:1) + phosphatidylcholine (1-18:1, 2-16:1) <=> triglyceride (1-18:1, 2-16:1, 3-16:1) + 1-acylglycerophosphocholine (18:1)  (endoplasmic reticulum membrane)
   Genes: YNR008W
   Evidence: PMID 22345606

75. PC (1-18:1, 2-18:1) diacylglycerol (1-18:1, 2-16:1) acyltransferase, ER membrane (r_2979), EC 2.3.1.158
   diglyceride (1-18:1, 2-16:1) + phosphatidylcholine (1-18:1, 2-18:1) <=> triglyceride (1-18:1, 2-16:1, 3-18:1) + 1-acylglycerophosphocholine (18:1)  (endoplasmic reticulum membrane)
   Genes: YNR008W
   Evidence: PMID 22345606

76. PE (1-16:0, 2-18:1) diacylglycerol (1-18:1, 2-16:1) acyltransferase, ER membrane (r_2912), EC 2.3.1.158
   diglyceride (1-18:1, 2-16:1) + phosphatidylethanolamine (1-16:0, 2-18:1) <=> triglyceride (1-18:1, 2-16:1, 3-18:1) + 1-acylglycerophosphoethanolamine (16:0)  (endoplasmic reticulum membrane)
   Genes: YNR008W
   Evidence: PMID 22345606

77. PE (1-16:1, 2-18:1) diacylglycerol (1-18:1, 2-16:1) acyltransferase, ER membrane (r_2913), EC 2.3.1.158
   diglyceride (1-18:1, 2-16:1) + phosphatidylethanolamine (1-16:1, 2-18:1) <=> triglyceride (1-18:1, 2-16:1, 3-18:1) + 1-acylglycerophosphoethanolamine (16:1)  (endoplasmic reticulum membrane)
   Genes: YNR008W
   Evidence: PMID 22345606

78. PE (1-18:0, 2-18:1) diacylglycerol (1-18:1, 2-16:1) acyltransferase, ER membrane (r_2914), EC 2.3.1.158
   diglyceride (1-18:1, 2-16:1) + phosphatidylethanolamine (1-18:0, 2-18:1) <=> triglyceride (1-18:1, 2-16:1, 3-18:1) + 1-acylglycerophosphoethanolamine (18:0)  (endoplasmic reticulum membrane)
   Genes: YNR008W
   Evidence: PMID 22345606

79. PE (1-18:1, 2-18:1) diacylglycerol (1-18:1, 2-16:1) acyltransferase, ER membrane (r_2915), EC 2.3.1.158
   diglyceride (1-18:1, 2-16:1) + phosphatidylethanolamine (1-18:1, 2-18:1) <=> triglyceride (1-18:1, 2-16:1, 3-18:1) + 1-acylglycerophosphoethanolamine (18:1)  (endoplasmic reticulum membrane)
   Genes: YNR008W
   Evidence: PMID 22345606

80. PC (1-16:0, 2-18:1) diacylglycerol (1-18:1, 2-16:1) acyltransferase, ER membrane (r_2976), EC 2.3.1.158
   diglyceride (1-18:1, 2-16:1) + phosphatidylcholine (1-16:0, 2-18:1) <=> triglyceride (1-18:1, 2-16:1, 3-18:1) + 1-acylglycerophosphocholine (16:0)  (endoplasmic reticulum membrane)
   Genes: YNR008W
   Evidence: PMID 22345606

81. PC (1-16:1, 2-18:1) diacylglycerol (1-18:1, 2-16:1) acyltransferase, ER membrane (r_2977), EC 2.3.1.158
   diglyceride (1-18:1, 2-16:1) + phosphatidylcholine (1-16:1, 2-18:1) <=> triglyceride (1-18:1, 2-16:1, 3-18:1) + 1-acylglycerophosphocholine (16:1)  (endoplasmic reticulum membrane)
   Genes: YNR008W
   Evidence: PMID 22345606

82. PC (1-18:0, 2-18:1) diacylglycerol (1-18:1, 2-16:1) acyltransferase, ER membrane (r_2978), EC 2.3.1.158
   diglyceride (1-18:1, 2-16:1) + phosphatidylcholine (1-18:0, 2-18:1) <=> triglyceride (1-18:1, 2-16:1, 3-18:1) + 1-acylglycerophosphocholine (18:0)  (endoplasmic reticulum membrane)
   Genes: YNR008W
   Evidence: PMID 22345606

83. PC (1-18:0, 2-16:1) diacylglycerol (1-16:0, 2-18:1) acyltransferase, ER membrane (r_2982), EC 2.3.1.158
   diglyceride (1-16:0, 2-18:1) + phosphatidylcholine (1-18:0, 2-16:1) <=> triglyceride (1-16:0, 2-18:1, 3-16:1) + 1-acylglycerophosphocholine (18:0)  (endoplasmic reticulum membrane)
   Genes: YNR008W
   Evidence: PMID 22345606

84. PE (1-16:0, 2-16:1) diacylglycerol (1-16:0, 2-18:1) acyltransferase, ER membrane (r_2916), EC 2.3.1.158
   diglyceride (1-16:0, 2-18:1) + phosphatidylethanolamine (1-16:0, 2-16:1) <=> triglyceride (1-16:0, 2-18:1, 3-16:1) + 1-acylglycerophosphoethanolamine (16:0)  (endoplasmic reticulum membrane)
   Genes: YNR008W
   Evidence: PMID 22345606

85. PE (1-16:1, 2-16:1) diacylglycerol (1-16:0, 2-18:1) acyltransferase, ER membrane (r_2917), EC 2.3.1.158
   diglyceride (1-16:0, 2-18:1) + phosphatidylethanolamine (1-16:1, 2-16:1) <=> triglyceride (1-16:0, 2-18:1, 3-16:1) + 1-acylglycerophosphoethanolamine (16:1)  (endoplasmic reticulum membrane)
   Genes: YNR008W
   Evidence: PMID 22345606

86. PE (1-18:0, 2-16:1) diacylglycerol (1-16:0, 2-18:1) acyltransferase, ER membrane (r_2918), EC 2.3.1.158
   diglyceride (1-16:0, 2-18:1) + phosphatidylethanolamine (1-18:0, 2-16:1) <=> triglyceride (1-16:0, 2-18:1, 3-16:1) + 1-acylglycerophosphoethanolamine (18:0)  (endoplasmic reticulum membrane)
   Genes: YNR008W
   Evidence: PMID 22345606

87. PE (1-18:1, 2-16:1) diacylglycerol (1-16:0, 2-18:1) acyltransferase, ER membrane (r_2919), EC 2.3.1.158
   diglyceride (1-16:0, 2-18:1) + phosphatidylethanolamine (1-18:1, 2-16:1) <=> triglyceride (1-16:0, 2-18:1, 3-16:1) + 1-acylglycerophosphoethanolamine (18:1)  (endoplasmic reticulum membrane)
   Genes: YNR008W
   Evidence: PMID 22345606

88. PC (1-16:0, 2-16:1) diacylglycerol (1-16:0, 2-18:1) acyltransferase, ER membrane (r_2980), EC 2.3.1.158
   diglyceride (1-16:0, 2-18:1) + phosphatidylcholine (1-16:0, 2-16:1) <=> triglyceride (1-16:0, 2-18:1, 3-16:1) + 1-acylglycerophosphocholine (16:0)  (endoplasmic reticulum membrane)
   Genes: YNR008W
   Evidence: PMID 22345606

89. PC (1-16:1, 2-16:1) diacylglycerol (1-16:0, 2-18:1) acyltransferase, ER membrane (r_2981), EC 2.3.1.158
   diglyceride (1-16:0, 2-18:1) + phosphatidylcholine (1-16:1, 2-16:1) <=> triglyceride (1-16:0, 2-18:1, 3-16:1) + 1-acylglycerophosphocholine (16:1)  (endoplasmic reticulum membrane)
   Genes: YNR008W
   Evidence: PMID 22345606